One subsystem of Pseudomonas_aeruginosa_H27930_SEED_model (liaochen1988/Source_code_for_Pseudomonas_Metabolomics_Paper), a genome-scale metabolic model of Pseudomonas aeruginosa: 13 reactions and 8 genes.
The model file names no subsystems; reactions are grouped by the subsystem or pathway that their identifiers have in BiGG, VMH, KEGG or MetaCyc, so a group may be only a fragment of its pathway.

- NADPH + H+ + 1-Hydroxy-2-methyl-2-butenyl 4-diphosphate → H2O + NADP + DMAPP in the cytosol_0. dimethyallyl diphosphate:NADP+ oxidoreductase (EC 1.17.1.2), encoded by fig|287.6617.peg.5063.
- Isopentenyldiphosphate + DMAPP → PPi + H+ + Geranyldiphosphate in the cytosol_0. Dimethylallyl-diphosphate:isopentenyl-diphosphate (EC 2.5.1.1), encoded by unknown genes and fig|287.6617.peg.940 and unknown gene.
- Isopentenyldiphosphate + Geranyldiphosphate → PPi + H+ + Farnesyldiphosphate in the cytosol_0. Geranyl-diphosphate:isopentenyl-diphosphate geranyltrans-transferase (EC 2.5.1.10), encoded by (fig|287.6617.peg.940 and unknown genes or fig|287.6617.peg.940.
- 8 Isopentenyldiphosphate + Farnesyldiphosphate ⇌ 8 PPi + 8 H+ + Bactoprenyl diphosphate in the cytosol_0. Undecaprenyl diphosphate synthase (EC 2.5.1.31), encoded by fig|287.6617.peg.1396.
- 3 Isopentenyldiphosphate + Farnesyldiphosphate → 3 PPi + all-trans-Hexaprenyl diphosphate + 3 H+ in the cytosol_0. 2E 6E farnesyl diphosphate isopentenyl diphosphate farnesyltranstransferase adding 3 isopentenyl units (EC 2.5.1.83), encoded by unknown gene.
- NADP + 2-C-methyl-D-erythritol4-phosphate ⇌ NADPH + H+ + 1-deoxy-D-xylulose5-phosphate in the cytosol_0. 1-Deoxy-D-xylulose-5-phosphate isomeroreductase (EC 1.1.1.267), encoded by fig|287.6617.peg.1398.
- NADH + H+ + 1-Hydroxy-2-methyl-2-butenyl 4-diphosphate → H2O + NAD + DMAPP in the cytosol_0. 1-hydroxy-2-methyl-2-(E)-butenyl 4-diphosphate reductase (dmpp) (EC 1.17.1.2), encoded by fig|287.6617.peg.5063.
- ATP + Mevalonic acid ⇌ ADP + H+ + 5-phosphomevalonate in the cytosol_0. ATP:(R)-mevalonate 5-phosphotransferase (EC 2.7.1.36), encoded by fig|287.6617.peg.2806.
- NADH + H+ + 1-Hydroxy-2-methyl-2-butenyl 4-diphosphate → H2O + NAD + Isopentenyldiphosphate in the cytosol_0. isopentenyl diphosphate NAD oxidoreductase (EC 1.17.1.2), encoded by fig|287.6617.peg.5063.
- CTP + 2-C-methyl-D-erythritol4-phosphate ⇌ PPi + 4--cytidine5-diphospho-2-C-methyl-D-erythritol in the cytosol_0. CTP: 2-C-Methyl-D-erythritol 4-phosphate cytidylyltransferase (EC 2.7.7.60), encoded by fig|287.6617.peg.1415.
- ATP + 4--cytidine5-diphospho-2-C-methyl-D-erythritol ⇌ ADP + H+ + 2-phospho-4--cytidine5-diphospho-2-C-methyl-D-erythritol in the cytosol_0. ATP 4 Cytidine 5 diphospho 2 C methyl D erythritol 2 phosphotransferase (EC 2.7.1.148), encoded by fig|287.6617.peg.5183.
- 2-phospho-4--cytidine5-diphospho-2-C-methyl-D-erythritol ⇌ CMP + 2-C-methyl-D-erythritol2-4-cyclodiphosphate in the cytosol_0. 2 Phospho 4 cytidine 5 diphospho 2 C methyl D erythritol CMP lyase cyclizing (EC 4.6.1.12), encoded by fig|287.6617.peg.1421.
- NADPH + H+ + 1-Hydroxy-2-methyl-2-butenyl 4-diphosphate → H2O + NADP + Isopentenyldiphosphate in the cytosol_0. isopentenyl-diphosphate:NAD(P)+ oxidoreductase (EC 1.17.1.2), encoded by fig|287.6617.peg.5063.

Genes: fig|287.6617.peg.5063, fig|287.6617.peg.1398, fig|287.6617.peg.1421, fig|287.6617.peg.5183, fig|287.6617.peg.2806, fig|287.6617.peg.1415, fig|287.6617.peg.940, fig|287.6617.peg.1396

Subsystem: Terpenoid backbone biosynthesis